Pathway: Glutathione metabolism - Ehrlichia ruminantium Gardel
KEGG pathway erg00480
Organism: Ehrlichia ruminantium Gardel (Prokaryotes > Bacteria > Alphaproteobacteria > Ehrlichia)
Genes are placed on KEGG's reference pathway by orthology. The organism may not use every step.
Class: Metabolism > Metabolism of other amino acids

Glutathione biosynthesis, glutamate => glutathione (module M00118, complete in this genome)
Step 1: L-Glutamate => gamma-L-Glutamyl-L-cysteine. ATP + L-Glutamate + L-Cysteine <=> ADP + Orthophosphate + gamma-L-Glutamyl-L-cysteine (R00894, EC 6.3.2.2). Catalysed by glutamate---cysteine ligase: ERGA_CDS_00670.
Step 2: gamma-L-Glutamyl-L-cysteine => Glutathione. ATP + gamma-L-Glutamyl-L-cysteine + Glycine <=> ADP + Orthophosphate + Glutathione (R00497, EC 6.3.2.3). Catalysed by glutathione synthase: gshB (ERGA_CDS_06870).

Further reactions
Cys-Gly => Glycine + L-Cysteine. Cys-Gly + H2O <=> L-Cysteine + Glycine (R00899, EC 3.4.11.1). Catalysed by leucyl aminopeptidase: pepA (ERGA_CDS_06600).
RX + Glutathione => R-S-Glutathione. RX + Glutathione <=> Halide + R-S-Glutathione (R03522, EC 2.5.1.18). Catalysed by glutathione S-transferase: ERGA_CDS_02530.
R-S-Cysteinylglycine => S-Substituted L-cysteine + Glycine. R-S-Cysteinylglycine + H2O <=> S-Substituted L-cysteine + Glycine (R04951, EC 3.4.11.1). Catalysed by leucyl aminopeptidase: pepA.
NADP+ => NADPH. Isocitrate + NADP+ <=> 2-Oxoglutarate + CO2 + NADPH + H+ (R00267, EC 1.1.1.42). Catalysed by isocitrate dehydrogenase: icd (ERGA_CDS_08940).

Modules complete in this genome
Glutathione biosynthesis, glutamate => glutathione (M00118)
